One subsystem of 1262822.0 (lanl/friendlyNets), a genome-scale metabolic model of Clostridium sp. CAG:571: 6 reactions and 5 genes.
The model file names no subsystems; reactions are grouped by the subsystem or pathway that their identifiers have in BiGG, VMH, KEGG or MetaCyc, so a group may be only a fragment of its pathway.

- deoxyribose-1-phosphate ⇌ deoxyribose-5-phosphate in the cytosol. 2-Deoxy-D-ribose 1-phosphate 1,5-phosphomutase (EC 5.4.2.7), encoded by CDA16051.1.
- Sedoheptulose7-phosphate + Glyceraldehyde3-phosphate ⇌ ribose-5-phosphate + D-Xylulose5-phosphate in the cytosol. Sedoheptulose-7-phosphate:D-glyceraldehyde-3-phosphate glycolaldehyde transferase (EC 2.2.1.1), encoded by CDA16750.1 or CDA16749.1.
- ribose-5-phosphate ⇌ D-Ribulose5-phosphate in the cytosol. D-ribose-5-phosphate aldose-ketose-isomerase (EC 5.3.1.6), encoded by CDA16763.1.
- D-Ribulose5-phosphate ⇌ D-Xylulose5-phosphate in the cytosol. D-Ribulose-5-phosphate 3-epimerase (EC 5.1.3.1), encoded by CDA17048.1.
- Ribose 1-phosphate ⇌ ribose-5-phosphate in the cytosol. D-Ribose 1,5-phosphomutase (EC 5.4.2.2, 5.4.2.7), encoded by CDA16051.1.
- ATP + ribose-5-phosphate → AMP + H+ + PRPP in the cytosol. ATP:D-ribose-5-phosphate diphosphotransferase (EC 2.7.6.1), no gene assigned.

Subsystem: Pentose phosphate pathway